Lipopolysaccharide biosynthesis in an organism or community that the file does not name
Subsystem of Leptothrix_0 (cgj-tang/MAMBO_MCMC_run), a genome-scale metabolic model of an organism or community that the file does not name. It holds 18 reactions and 10 genes.
The model file names no subsystems; reactions are grouped by the subsystem or pathway that their identifiers have in BiGG, VMH, KEGG or MetaCyc, so a group may be only a fragment of its pathway.

1. 3 Hydroxytetradecanoly acyl carrier protein UDP N acetyl (rxn06729_c0), EC 2.3.1.129
   UDP-N-acetylglucosamine + HMA -> UDP-3-O-(beta-hydroxymyristoyl)-N-acetylglucosamine + ACP  (cytosol_0)
   Genes: kb|g.1257.peg.2550

2. UDP-3-O-acetylglucosamine deacetylase (rxn03146_c0), EC 3.5.1.108
   H2O + UDP-3-O-(beta-hydroxymyristoyl)-N-acetylglucosamine <-> Acetate + UDP-3-O-(beta-hydroxymyristoyl)-D-glucosamine  (cytosol_0)
   Genes: kb|g.1257.peg.3861

3. UDP-3-O-(3-hydroxymyristoyl)glucosamine acyltransferase (rxn06723_c0), EC 2.3.1.191
   UDP-3-O-(beta-hydroxymyristoyl)-D-glucosamine + HMA -> H+ + UDP-2,3-bis(3-hydroxytetradecanoyl)glucosamine + ACP  (cytosol_0)
   Genes: kb|g.1257.peg.2026

4. UDP-2,3-bis(3-hydroxytetradecanoyl)-beta-D-glucosamine:2,3-bis-(3- (rxn03159_c0), EC 2.4.1.182
   UDP-2,3-bis(3-hydroxytetradecanoyl)glucosamine + Lipid X <-> UDP + Lipid A disaccharide  (cytosol_0)
   Genes: kb|g.1257.peg.2879

5. ATP:2,3,2',3'-tetrakis(3-hydroxytetradecanoyl)-D-glucosaminyl-beta- (rxn03181_c0), EC 2.7.1.130
   ATP + Lipid A disaccharide <-> ADP + Lipid IV(A)  (cytosol_0)
   Genes: kb|g.1257.peg.1944

6. 3-deoxy-D-manno-octulosonic acid transferase (rxn03182_c0), EC 2.4.99.12
   CMP-KDO + Lipid IV(A) -> CMP + KDO-lipid IV(A)  (cytosol_0)
   Genes: unknown gene

7. 3-deoxy-D-manno-octulosonic acid transferase (rxn03439_c0), EC 2.4.99.13
   CMP-KDO + KDO-lipid IV(A) -> CMP + kdo2-lipid iva  (cytosol_0)
   Genes: unknown gene

8. Endotoxin Synthesis (lauroyl transferase) (rxn06865_c0), EC 2.3.1.-, 2.3.1.241
   kdo2-lipid iva + Dodecanoyl-ACP -> Lauroyl-KDO2-lipid IV(A) + ACP  (cytosol_0)
   Genes: kb|g.1257.peg.436

9. Endotoxin Synthesis (myristoyl transferase) (rxn06848_c0), EC 2.3.1.-
   Lauroyl-KDO2-lipid IV(A) + Myristoyl-ACP -> kdo2-lipid a + ACP  (cytosol_0)
   Genes: unknown gene

10. UDP-2,3-bis(3-hydroxytetradecanoyl)glucosamine diphosphatase (rxn03130_c0), EC 3.6.1.54
   H2O + UDP-2,3-bis(3-hydroxytetradecanoyl)glucosamine -> UMP + Lipid X  (cytosol_0)
   Genes: unknown gene

11. 2-Dehydro-3-deoxy-D-octonate-8-phosphate (rxn02331_c0), EC 2.5.1.55, 4.1.2.16
   H2O + Phosphoenolpyruvate + D-Arabinose5-phosphate -> Phosphate + H+ + 3-Deoxy-D-manno-octulosonate8-phosphate  (cytosol_0)
   Genes: kb|g.1257.peg.508

12. 3-Deoxy-D-manno-octulosonate-8-phosphate 8-phosphohydrolase (rxn02404_c0), EC 3.1.3.45
   H2O + 3-Deoxy-D-manno-octulosonate8-phosphate -> Phosphate + H+ + KDO  (cytosol_0)
   Genes: unknown gene

13. CTP:3-deoxy-D-manno-octulosonate cytidylyltransferase (rxn02405_c0), EC 2.7.7.38
   CTP + KDO -> PPi + CMP-KDO  (cytosol_0)
   Genes: kb|g.1257.peg.1310

14. sedoheptulose 7-phosphate isomerase (rxn03917_c0), EC 5.3.1.28
   Sedoheptulose7-phosphate <-> D-Glycero-D-manno-heptose7-phosphate  (cytosol_0)
   Genes: kb|g.1257.peg.800

15. D-glycero-D-manno-heptose 7-phosphate kinase (rxn03918_c0), EC 2.7.1.167
   ATP + D-Glycero-D-manno-heptose7-phosphate -> ADP + D-Glycero-D-manno-heptose1-7-bisphosphate  (cytosol_0)
   Genes: unknown gene

16. D-glycero-D-manno-heptose 1,7-bisphosphate phosphatase (rxn03919_c0), EC 3.1.3.82
   H2O + D-Glycero-D-manno-heptose1-7-bisphosphate -> Phosphate + H+ + D-Glycero-D-manno-heptose1-phosphate  (cytosol_0)
   Genes: kb|g.1257.peg.1665

17. D-glycero-D-manno-hepose 1-phosphate adenyltransferase (rxn03916_c0), EC 2.7.7.70
   ATP + D-Glycero-D-manno-heptose1-phosphate -> PPi + ADP-D-glycero-D-manno-heptose  (cytosol_0)
   Genes: unknown gene

18. ADP-D-glycero-D-manno-heptose 6-epimerase (rxn03511_c0), EC 5.1.3.20
   ADP-D-glycero-D-manno-heptose -> ADP-L-glycero-D-manno-heptose  (cytosol_0)
   Genes: unknown gene